One subsystem of Klebsiella_variicola_Metacyc (JunGeng/Microbiota-D3), a genome-scale metabolic model of Klebsiella variicola: 3 reactions and 4 genes.

reaction | equation | compartment | EC | gene rule | PMID
uroporphyrinogen-III decarboxylase;uroporphyrinogen decarboxylase;uroporphyrinogen III decarboxylase | 4 H+ + uroporphyrinogen-III => 4 CO2 + coproporphyrinogen III | system | 4.1.1.37 | WP_008807993.1 | -
coproporphyrinogen dehydrogenase;coproporphyrinogen III dehydrogenase | coproporphyrinogen III + 2 S-Adenosyl-L-methionine => 2 CO2 + 2 5'-deoxyadenosine + 2 L-methionine + protoporphyrinogen IX | system | 1.3.98.3 | WP_002916617.1 or WP_040970646.1 | -
protoporphyrinogen dehydrogenase | 3 Menaquinones + protoporphyrinogen IX => 3 MQH2 + protoporphyrin IX | system | 1.3.5.3 | WP_012543216.1 | -

Genes: WP_002916617.1, WP_040970646.1, WP_012543216.1, WP_008807993.1

Subsystem: 3,8-divinyl-chlorophyllide a biosynthesis II (anaerobic)